Cardiolipin Biosynthesis CL(18:1(9Z)/18:4(6Z,9Z,12Z,15Z)/14:0/20:3(11Z,14Z,17Z)) (SMP0653382)

Organism: Rattus norvegicus
Category: Metabolite Pathway / Metabolic
Propagated by homology from SMP0214953

Description:
Cardiolipin (CL) is an important component of the inner mitochondrial membrane where it constitutes about 20% of the total lipid composition. It is essential for the optimal function of numerous enzymes that are involved in mitochondrial energy metabolism (Wikipedia). Cardiolipin biosynthesis occurs mainly in the mitochondria, but there also exists an alternative synthesis route for CDP-diacylglycerol that takes place in the endoplasmic reticulum. This second route may supplement this pathway. All membrane-localized enzymes are coloured dark green in the image. First, dihydroxyacetone phosphate (or glycerone phosphate) from glycolysis is used by the cytosolic enzyme glycerol-3-phosphate dehydrogenase [NAD(+)] to synthesize sn-glycerol 3-phosphate. Second, the mitochondrial outer membrane enzyme glycerol-3-phosphate acyltransferase esterifies an acyl-group to the sn-1 position of sn-glycerol 3-phosphate to form 1-acyl-sn-glycerol 3-phosphate (lysophosphatidic acid or LPA). Third, the enzyme 1-acyl-sn-glycerol-3-phosphate acyltransferase converts LPA into phosphatidic acid (PA or 1,2-diacyl-sn-glycerol 3-phosphate) by esterifying an acyl-group to the sn-2 position of the glycerol backbone. PA is then transferred to the inner mitochondrial membrane to continue cardiolipin synthesis. Fourth, magnesium-dependent phosphatidate cytidylyltransferase catalyzes the conversion of PA into CDP-diacylglycerol. Fifth, CDP-diacylglycerol--glycerol-3-phosphate 3-phosphatidyltransferase synthesizes phosphatidylglycerophosphate (PGP). Sixth, phosphatidylglycerophosphatase and protein-tyrosine phosphatase dephosphorylates PGP to form phosphatidylglycerol (PG). Last, cardiolipin synthase catalyzes the synthesis of cardiolipin by transferring a phosphatidyl group from a second CDP-diacylglycerol to PG. It requires a divalent metal cation cofactor.

References:
PMID 15057822, PMID 22673903, PMID 15489334, PMID 15632090